Cardiolipin Biosynthesis CL(14:0/18:1(11Z)/20:4(5Z,8Z,11Z,14Z)/20:4(5Z,8Z,11Z,14Z)) (SMP0096848, PW097871)

Organism: Drosophila melanogaster
Category: Metabolite Pathway / Metabolic

Description:
Cardiolipin (CL) is an important component of the inner mitochondrial membrane where it constitutes about 20% of the total lipid composition. It is essential for the optimal function of numerous enzymes that are involved in mitochondrial energy metabolism (Wikipedia). Cardiolipin biosynthesis occurs mainly in the mitochondria, but there also exists an alternative synthesis route for CDP-diacylglycerol that takes place in the endoplasmic reticulum. This second route may supplement this pathway. All membrane-localized enzymes are coloured dark green in the image. First, dihydroxyacetone phosphate (or glycerone phosphate) from glycolysis is used by the cytosolic enzyme glycerol-3-phosphate dehydrogenase [NAD(+)] to synthesize sn-glycerol 3-phosphate. Second, the mitochondrial outer membrane enzyme glycerol-3-phosphate acyltransferase esterifies an acyl-group to the sn-1 position of sn-glycerol 3-phosphate to form 1-acyl-sn-glycerol 3-phosphate (lysophosphatidic acid or LPA). Third, the enzyme 1-acyl-sn-glycerol-3-phosphate acyltransferase converts LPA into phosphatidic acid (PA or 1,2-diacyl-sn-glycerol 3-phosphate) by esterifying an acyl-group to the sn-2 position of the glycerol backbone. PA is then transferred to the inner mitochondrial membrane to continue cardiolipin synthesis. Fourth, magnesium-dependent phosphatidate cytidylyltransferase catalyzes the conversion of PA into CDP-diacylglycerol. Fifth, CDP-diacylglycerol--glycerol-3-phosphate 3-phosphatidyltransferase synthesizes phosphatidylglycerophosphate (PGP). Sixth, phosphatidylglycerophosphatase and protein-tyrosine phosphatase dephosphorylates PGP to form phosphatidylglycerol (PG). Last, cardiolipin synthase catalyzes the synthesis of cardiolipin by transferring a phosphatidyl group from a second CDP-diacylglycerol to PG. It requires a divalent metal cation cofactor.

Reactions:
1. NADH + Dihydroxyacetone phosphate + Hydrogen Ion => NAD + Glycerol 3-phosphate; enzyme: Glycerol-3-phosphate dehydrogenase [NAD(+)], cytoplasmic (Gpdh)
2. Tetradecanoyl-CoA + Glycerol 3-phosphate => Coenzyme A + LPA(14:0/0:0); enzyme: BcDNA.GH07066 (mino)
3. LPA(14:0/0:0) + cis-Vaccenoyl-CoA => Coenzyme A + PA(14:0/18:1(11Z)); enzyme: 1-acyl-sn-glycerol-3-phosphate acyltransferase (Agpat1)
4. Transport: PA(14:0/18:1(11Z)) [Mitochondrial Outer Membrane] => PA(14:0/18:1(11Z)) [Mitochondrial Inner Membrane]
5. Cytidine triphosphate + PA(14:0/18:1(11Z)) => CDP-DG(14:0/18:1(11Z)) + Pyrophosphate; enzyme: Phosphatidate cytidylyltransferase (CdsA-RA); EC 2.7.7.41
6. CDP-DG(14:0/18:1(11Z)) + Glycerol 3-phosphate => Cytidine monophosphate + PGP(14:0/18:1(11Z)); enzyme: CDP-diacylglycerol--glycerol-3-phosphate 3-phosphatidyltransferase (PL D); EC 2.7.8.5
7. Water + PGP(14:0/18:1(11Z)) => Phosphate + PG(14:0/18:1(11Z)); enzyme: Phosphatidylglycerophosphatase and protein-tyrosine phosphatase 1 (PTPMT1)
8. CDP-DG(20:4(5Z,8Z,11Z,14Z)/20:4(5Z,8Z,11Z,14Z)) + PG(14:0/18:1(11Z)) => Cytidine monophosphate + CL(14:0/18:1(11Z)/20:4(5Z,8Z,11Z,14Z)/20:4(5Z,8Z,11Z,14Z)); enzyme: Probable cardiolipin synthase (CMP-forming) (CLS)

Linked pathways:
Glycolysis via Dihydroxyacetone phosphate

Proteins:
Phosphatidate cytidylyltransferase (CdsA-RA, B6IDT4); BcDNA.GH07066 (mino, Q9Y137); 1-acyl-sn-glycerol-3-phosphate acyltransferase (Agpat1, Q9VYJ4); Glycerol-3-phosphate dehydrogenase [NAD(+)], cytoplasmic (Gpdh, Q9VML0); CDP-diacylglycerol--glycerol-3-phosphate 3-phosphatidyltransferase (PL D, Q9VE36); Phosphatidylglycerophosphatase and protein-tyrosine phosphatase 1 (PTPMT1, Q9VCI6); Probable cardiolipin synthase (CMP-forming) (CLS, Q9VBN4)

Metabolites:
CDP-DG(14:0/18:1(11Z)); CDP-DG(20:4(5Z,8Z,11Z,14Z)/20:4(5Z,8Z,11Z,14Z)); CL(14:0/18:1(11Z)/20:4(5Z,8Z,11Z,14Z)/20:4(5Z,8Z,11Z,14Z)); Coenzyme A; Cytidine monophosphate; Cytidine triphosphate; Dihydroxyacetone phosphate; Glycerol 3-phosphate; Hydrogen Ion; LPA(14:0/0:0); NAD; NADH; PA(14:0/18:1(11Z)); PG(14:0/18:1(11Z)); PGP(14:0/18:1(11Z)); Phosphate; Pyrophosphate; Tetradecanoyl-CoA; Water; cis-Vaccenoyl-CoA

References:
PMID 21676256, PMID 22409430, PMID 21985965, PMID 10731132, PMID 12537568, PMID 12537572